Taurine and hypotaurine metabolism in Escherichia coli KTE170
Subsystem of AGORA2 Escherichia coli KTE170, a genome-scale metabolic model of Escherichia coli KTE170, version 2.01. It holds 3 reactions and 7 genes.

1. 3-Sulfoalanine Carboxy-Lyase (LCYSTCBOXL), EC 4.1.1.15, 4.1.1.29
   L-cysteate(1-) + H+ -> CO2 + Taurine  (cytosol)
   Genes: WP_001295380.1 or WP_000978649.1
   Rhea 25224; KEGG R01682; MetaNetX MNXR101032

2. L-arginine:taurine amidinotransferase (TAUAT)
   L-arginine + Taurine <-> Ornithine + Taurocyamine  (cytosol)
   Genes: A31O_RS00880 or A31O_RS21970 or A31O_RS08645 or A31O_RS17615

3. Hypotaurine:NAD+ Oxidoreductase (r0381)
   H2O + Hypotaurine + NAD+ <-> H+ + NADH + Taurine  (cytosol)
   Genes: WP_000160811.1
   MetaNetX MNXR105333

Genes: WP_001295380.1, WP_000978649.1, A31O_RS00880, A31O_RS21970, A31O_RS08645, A31O_RS17615, WP_000160811.1